Path2Models BMID000000141389: Lipopolysaccharide biosynthesis
Organism: Desulfurispirillum indicum (strain ATCC BAA-1389 / S5)
20 reactions and 25 genes.
The model assigns no subsystems; reactions are grouped by the KEGG pathway of their KEGG reaction, so a group may be only a fragment of its pathway. Arrows are two-way because the pipeline did not curate directions.

- sedoheptulose 7-phosphate(2-) <-> D-glycero-beta-D-manno-heptose 7-phosphate in the intracellular. D-glycero-beta-D-manno-heptose-7-phosphate aldose-ketose-isomerase (EC 5.3.1.28), encoded by Selin_0802.
- H(+) + D-glycero-beta-D-manno-heptose 1,7-bisphosphate + ADP <-> D-glycero-beta-D-manno-heptose 7-phosphate + ATP in the intracellular. ATP:D-glycero-beta-D-manno-heptose 7-phosphate 1-phosphotransferase (EC 2.7.1.167), encoded by Selin_0089.
- D-glycero-beta-D-manno-heptose 1,7-bisphosphate + H2O <-> D-glycero-beta-D-manno-heptose 1-phosphate + phosphate in the intracellular. D-glycero-beta-D-manno-heptose 1,7-bisphosphate 7-phosphohydrolase (EC 3.1.3.82), encoded by Selin_2389 or MetaCyc_GHGZ_2437_MONOMER.
- H(+) + D-glycero-beta-D-manno-heptose 1-phosphate + ATP <-> diphosphate(3-) + ADP-D-glycero-D-manno-heptose(2-) in the intracellular. ATP:D-glycero-beta-D-manno-heptose 1-phosphate adenylyltransferase (EC 2.7.7.70), encoded by Selin_0089.
- ADP-D-glycero-D-manno-heptose(2-) <-> ADP-L-glycero-beta-D-manno-heptose in the intracellular. ADP-D-glycero-D-manno-heptose 6-epimerase (EC 5.1.3.20), encoded by Selin_1770 or MetaCyc_GHGZ_1809_MONOMER.
- H(+) + diphosphate(3-) + CMP-3-deoxy-D-manno-octulosonate <-> CTP(3-) + 3-deoxy-D-manno-octulosonate in the intracellular. CTP:3-deoxy-D-manno-octulosonate cytidylyltransferase (EC 2.7.7.38), encoded by Selin_0181 or MetaCyc_GHGZ_186_MONOMER.
- phosphate + 3-deoxy-D-manno-octulosonate <-> 8-phosphonato-3-deoxy-D-manno-oct-2-ulosonate(3-) + H2O in the intracellular. 3-Deoxy-D-manno-octulosonate-8-phosphate 8-phosphohydrolase (EC 3.1.3.45), encoded by Selin_0588 or MetaCyc_GHGZ_598_MONOMER.
- D-arabinose 5-phosphate + H2O + phosphoenolpyruvate <-> 8-phosphonato-3-deoxy-D-manno-oct-2-ulosonate(3-) + phosphate in the intracellular. phosphoenolpyruvate:D-arabinose-5-phosphate C-(1-carboxyvinyl)transferase (phosphate-hydrolysing, 2-carboxy-2-oxoethyl-forming) (EC 2.5.1.55, 4.1.2.16), encoded by Selin_0182 or MetaCyc_GHGZ_187_MONOMER.
- (KDO)2-(lauroyl)-lipid IVA + holo-[acyl-carrier protein] <-> a dodecanoyl-[acp] + (KDO)2-lipid IVA in the intracellular. R05146 (EC 2.3.1.-), encoded by Selin_0426 or Selin_1022.
- H(+) + CMP + (KDO)2-lipid IVA <-> (KDO)-lipid IVA + CMP-3-deoxy-D-manno-octulosonate in the intracellular. CMP-3-deoxy-D-manno-oct-2-ulosonate:(KDO)-lipid IVA 3-deoxy-D-manno-oct-2-ulosonate transferase (EC 2.4.99.13), encoded by Selin_0849.
- H(+) + (KDO)-lipid IVA + CMP <-> lipid IVA(4-) + CMP-3-deoxy-D-manno-octulosonate in the intracellular. CMP-3-deoxy-D-manno-oct-2-ulosonate:lipid IVA 3-deoxy-D-manno-oct-2-ulosonate transferase (EC 2.4.99.12), encoded by Selin_0849.
- H(+) + lipid IVA(4-) + ADP <-> lipid A disaccharide + ATP in the intracellular. ATP:2,3,2',3'-tetrakis(3-hydroxytetradecanoyl)-D-glucosaminyl-beta-D-1,6-glucosaminyl-alpha-phosphate 4-O'-phosphotransferase (EC 2.7.1.130), encoded by Selin_2279 or MetaCyc_GHGZ_2327_MONOMER.
- H(+) + lipid A disaccharide + UDP <-> UDP-2,3-bis(3-hydroxytetradecanoyl)-D-glucosamine(2-) + lipid X(2-) in the intracellular. UDP-2,3-bis(3-hydroxytetradecanoyl)glucosamine:2,3-bis-(3-hydroxytetradecanoyl)-alpha-D-glucosaminyl-1-phosphate 2,3-bis(3-hydroxytetradecanoyl)-glucosaminyltransferase (EC 2.4.1.182), encoded by Selin_1080 or MetaCyc_GHGZ_1101_MONOMER.
- 2 H(+) + lipid X(2-) + UMP(2-) <-> UDP-2,3-bis(3-hydroxytetradecanoyl)-D-glucosamine(2-) + H2O in the intracellular. UDP-2,3-bis[(3R)-3-hydroxymyristoyl]-alpha-D-glucosamine 2,3-bis[(3R)-3-hydroxymyristoyl]-beta-D-glucosaminyl 1-phosphate phosphohydrolase (EC 3.6.1.54), no gene assigned.
- UDP-2,3-bis(3-hydroxytetradecanoyl)-D-glucosamine(2-) + holo-[acyl-carrier protein] <-> (3R)-3-Hydroxytetradecanoyl-[acyl-carrier protein] + UDP-3-O-[(3R)-3-hydroxytetradecanoyl]-D-glucosamine(1-) in the intracellular. (3R)-3-hydroxymyristoyl-[acyl-carrier protein]:UDP-3-O-[(3R)-3-hydroxymyristoyl]-alpha-D-glucosamine N-acetyltransferase (EC 2.3.1.191), encoded by Selin_1620.
- UDP-3-O-[(3R)-3-hydroxytetradecanoyl]-N-acetyl-alpha-D-glucosamine + holo-[acyl-carrier protein] <-> (3R)-3-Hydroxytetradecanoyl-[acyl-carrier protein] + UDP-N-acetyl-alpha-D-glucosamine(2-) in the intracellular. (R)-3-Hydroxytetradecanoly-[acyl-carrier-protein]:UDP-N-acetyl-glucosamine 3-O-(3-hydroxytetradecanoyl)transferase (EC 2.3.1.129), encoded by Selin_1622.
- H2O + UDP-3-O-[(3R)-3-hydroxytetradecanoyl]-N-acetyl-alpha-D-glucosamine <-> UDP-3-O-[(3R)-3-hydroxytetradecanoyl]-D-glucosamine(1-) + acetate in the intracellular. UDP-3-O-[(3R)-3-hydroxymyristoyl]-N-acetylglucosamine amidohydrolase (EC 3.5.1.108), encoded by Selin_1667 or MetaCyc_GHGZ_1701_MONOMER.
- H(+) + 4-phospho-(KDO)-lipid IVA + ADP <-> (KDO)-lipid IVA + ATP in the intracellular. ATP:(KDO)-lipid IVA 3-deoxy-alpha-D-manno-oct-2-ulopyranose 4-phosphotransferase (EC 2.7.1.166), encoded by Selin_1025 or MetaCyc_GHGZ_1045_MONOMER.
- H2O + D-glycero-alpha-D-manno-heptose 1,7-bisphosphate <-> D-glycero-alpha-D-manno-heptose 1-phosphate + phosphate in the intracellular. D-glycero-alpha-D-manno-heptose 1,7-bisphosphate 7-phosphohydrolase (EC 3.1.3.83), encoded by Selin_2389.
- sedoheptulose 7-phosphate(2-) <-> D-glycero-alpha-D-manno-heptose 7-phosphate in the intracellular. D-glycero-alpha-D-manno-heptose 7-phosphate aldose-ketose-isomerase (EC 5.3.1.28), encoded by Selin_0802.

Genes: Selin_0181, MetaCyc_GHGZ_186_MONOMER, Selin_0588, MetaCyc_GHGZ_598_MONOMER, Selin_2279, MetaCyc_GHGZ_2327_MONOMER, Selin_1080, MetaCyc_GHGZ_1101_MONOMER, Selin_0802, Selin_2389, MetaCyc_GHGZ_2437_MONOMER, Selin_0089, Selin_0426, Selin_1022, Selin_0849, Selin_1770, MetaCyc_GHGZ_1809_MONOMER, Selin_0182, MetaCyc_GHGZ_187_MONOMER, Selin_1620, Selin_1667, MetaCyc_GHGZ_1701_MONOMER, Selin_1622, Selin_1025, MetaCyc_GHGZ_1045_MONOMER